L-carnitine degradation III in an organism or community that the file does not name
Subsystem of C_beijerinckii_791 (DriesClose/Validation-PaRMMoSaHN), a genome-scale metabolic model of an organism or community that the file does not name. It holds 5 reactions and 8 genes.

reaction | equation | compartment | EC | gene rule | PMID
(S)-malate:NAD+ oxidoreductase (decarboxylating) | NAD + L-Malate -> CO2 + Pyruvate + NADH | cytosol | 1.1.1.38 | HFBJIN_20495 or HFBJIN_26290 | -
oxaloacetate carboxy-lyase (pyruvate-forming) | H+ + Oxaloacetate -> CO2 + Pyruvate | cytosol | 1.1.1.40 | HFBJIN_25400 or HFBJIN_20495 or HFBJIN_26290 | -
Acetaldehyde:NADP+ oxidoreductase | H2O + NADP + Acetaldehyde -> 2 H+ + NADPH + Acetate | cytosol | 1.2.1.4 | HFBJIN_04055 or HFBJIN_11770 or HFBJIN_13430 or HFBJIN_25270 | -
Carnitine:NAD+ 3-oxidoreductase | NAD + Carnitine <-> H+ + NADH + 3-Dehydrocarnitine | cytosol | 1.1.1.108 | HFBJIN_19555 | -
6-Oxohexanoate:NADP oxidoreductase | H2O + NADP + 6-Oxohexanoate <-> 2 H+ + NADPH + Adipate | cytosol | 1.2.1.4 | HFBJIN_04055 or HFBJIN_11770 or HFBJIN_13430 or HFBJIN_25270 | -

Genes: HFBJIN_20495, HFBJIN_26290, HFBJIN_25400, HFBJIN_04055, HFBJIN_11770, HFBJIN_13430, HFBJIN_25270, HFBJIN_19555